Amino sugar and nucleotide sugar metabolism in Mycobacterium bovis (strain BCG / Tokyo 172 / ATCC 35737 / TMC 1019)
Subsystem of Path2Models BMID000000141643, a genome-scale metabolic model of Mycobacterium bovis (strain BCG / Tokyo 172 / ATCC 35737 / TMC 1019). It holds 27 reactions and 51 genes.
The model assigns no subsystems; reactions are grouped by the KEGG pathway of their KEGG reaction, so a group may be only a fragment of its pathway. Arrows are two-way because the pipeline did not curate directions.

1. GDP-mannose 4,6-hydro-lyase (GDP-4-dehydro-6-deoxy-D-mannose-forming), EC 4.2.1.47
   H2O + GDP-4-dehydro-6-deoxy-alpha-D-mannose(2-) ⇌ GDP-alpha-D-mannose  (intracellular)
   Genes: JTY_0116 or MetaCyc_GHDN_119_MONOMER
   KEGG R00888

2. GTP:alpha-D-mannose-1-phosphate guanylyltransferase, EC 2.7.7.13
   H(+) + GTP + alpha-D-mannose 1-phosphate(2-) ⇌ diphosphate(3-) + GDP-alpha-D-mannose  (intracellular)
   Genes: JTY_3289 or MetaCyc_GHDN_3326_MONOMER
   KEGG R00885

3. GDP:D-mannose-1-phosphate guanylyltransferase, EC 2.7.7.22
   H(+) + GDP-alpha-D-mannose + phosphate ⇌ H(+) + GDP(2-) + alpha-D-mannose 1-phosphate(2-)  (intracellular)
   Genes: JTY_3289 or MetaCyc_GHDN_3326_MONOMER
   KEGG R00883

4. D-mannose 6-phosphate 1,6-phosphomutase, EC 5.4.2.8
   alpha-D-mannose 1-phosphate(2-) ⇌ D-mannopyranose 6-phosphate(2-)  (intracellular)
   Genes: JTY_3282 or JTY_3333 or JTY_3353 or JTY_3373 or MetaCyc_GHDN_3319_MONOMER or MetaCyc_GHDN_3370_MONOMER or MetaCyc_GHDN_3390_MONOMER or MetaCyc_GHDN_3410_MONOMER
   KEGG R01818

5. D-mannose-6-phosphate aldose-ketose-isomerase, EC 5.3.1.8
   beta-D-fructofuranose 6-phosphate(2-) ⇌ D-mannopyranose 6-phosphate(2-)  (intracellular)
   Genes: JTY_3280 or MetaCyc_GHDN_3317_MONOMER
   KEGG R00772, R01819

6. UTP:alpha-D-glucose-1-phosphate uridylyltransferase, EC 2.7.7.9
   H(+) + diphosphate(3-) + UDP-D-glucose(2-) ⇌ H(+) + UTP (3-) + alpha-D-glucose 1-phosphate(2-)  (intracellular)
   Genes: JTY_1020 or MetaCyc_GHDN_1033_MONOMER
   KEGG R00289

7. alpha-D-Glucose 1-phosphate 1,6-phosphomutase, EC 5.4.2.10, 5.4.2.2, 5.4.2.5, 5.4.2.6, 5.4.2.8
   alpha-D-glucose 6-phosphate(2-) ⇌ alpha-D-glucose 1-phosphate(2-)  (intracellular)
   Genes: JTY_3088 or MetaCyc_GHDN_3123_MONOMER
   KEGG R00959

8. UDP-glucose:alpha-D-galactose-1-phosphate uridylyltransferase, EC 2.7.7.12
   alpha-D-galactose 1-phosphate(2-) + UDP-D-glucose(2-) ⇌ alpha-D-glucose 1-phosphate(2-) + UDP-alpha-D-galactose  (intracellular)
   Genes: JTY_0635
   KEGG R00955

9. ATP:alpha-D-glucose-1-phosphate adenylyltransferase, EC 2.7.7.27
   H(+) + ATP + alpha-D-glucose 1-phosphate(2-) ⇌ diphosphate(3-) + ADP-D-glucose  (intracellular)
   Genes: JTY_1248 or MetaCyc_GHDN_1264_MONOMER
   KEGG R00948

10. UTP:N-acetyl-alpha-D-glucosamine-1-phosphate uridylyltransferase, EC 2.7.7.23
   H(+) + diphosphate(3-) + UDP-N-acetyl-alpha-D-glucosamine(2-) ⇌ H(+) + UTP (3-) + N-acetyl-alpha-D-glucosamine 1-phosphate(2-)  (intracellular)
   Genes: JTY_1047 or MetaCyc_GHDN_1061_MONOMER
   KEGG R00416

11. Acetyl-CoA:D-glucosamine-1-phosphate N-acetyltransferase, EC 2.3.1.157
   H(+) + CoA + N-acetyl-alpha-D-glucosamine 1-phosphate(2-) ⇌ acetyl-CoA(4-) + alpha-D-glucosamine 1-phosphate(1-)  (intracellular)
   Genes: JTY_1047 or MetaCyc_GHDN_1061_MONOMER
   KEGG R05332

12. acetyl-CoA:D-glucosamine-6-phosphate N-acetyltransferase, EC 2.3.1.4
   H(+) + CoA + N-acetyl-D-glucosamine 6-phosphate ⇌ acetyl-CoA(4-) + 2-ammonio-2-deoxy-D-glucopyranose 6-phosphate(1-)  (intracellular)
   Genes: JTY_3402
   KEGG R02058

13. L-glutamine:D-fructose-6-phosphate isomerase (deaminating), EC 2.6.1.16
   L-glutamine zwitterion + beta-D-fructofuranose 6-phosphate(2-) ⇌ 2-ammonio-2-deoxy-D-glucopyranose 6-phosphate(1-) + L-glutamate  (intracellular)
   Genes: JTY_3502 or JTY_1185 or MetaCyc_GHDN_3539_MONOMER
   KEGG R00768

14. N-Acetyl-D-glucosamine-6-phosphate amidohydrolase, EC 3.5.1.25
   H2O + N-acetyl-D-glucosamine 6-phosphate ⇌ acetate + 2-ammonio-2-deoxy-D-glucopyranose 6-phosphate(1-)  (intracellular)
   Genes: JTY_3402 or MetaCyc_GHDN_3439_MONOMER
   KEGG R02059

15. D-Glucosamine 1-phosphate 1,6-phosphomutase, EC 5.4.2.10, 5.4.2.2
   alpha-D-glucosamine 1-phosphate(1-) ⇌ 2-ammonio-2-deoxy-D-glucopyranose 6-phosphate(1-)  (intracellular)
   Genes: JTY_3507 or MetaCyc_GHDN_3544_MONOMER
   KEGG R02060

16. D-glucosamine-6-phosphate aminohydrolase (ketol isomerizing), EC 3.5.99.6
   H2O + 2-ammonio-2-deoxy-D-glucopyranose 6-phosphate(1-) ⇌ NH4(+) + beta-D-fructofuranose 6-phosphate(2-)  (intracellular)
   Genes: JTY_1185 or JTY_3502 or MetaCyc_GHDN_1502_MONOMER
   KEGG R00765

17. alpha-D-Glucose 6-phosphate ketol-isomerase, EC 5.3.1.9
   beta-D-fructofuranose 6-phosphate(2-) ⇌ alpha-D-glucose 6-phosphate(2-)  (intracellular)
   Genes: JTY_0970 or MetaCyc_GHDN_983_MONOMER
   KEGG R02740

18. ATP:alpha-D-glucose 6-phosphotransferase, EC 2.7.1.1, 2.7.1.2
   H(+) + alpha-D-glucose 6-phosphate(2-) + ADP ⇌ ATP + alpha-D-glucose  (intracellular)
   Genes: JTY_0669 or JTY_2709
   KEGG R01786

19. Polyphosphate:D-glucose 6-phosphotransferase, EC 2.7.1.63
   an oligophosphate + alpha-D-glucose ⇌ an oligophosphate + alpha-D-glucose 6-phosphate(2-)  (intracellular)
   Genes: JTY_2709 or JTY_0669
   KEGG R02189

20. UTP:alpha-D-galactose-1-phosphate uridylyltransferase, EC 2.7.7.10
   H(+) + diphosphate(3-) + UDP-alpha-D-galactose ⇌ H(+) + UTP (3-) + alpha-D-galactose 1-phosphate(2-)  (intracellular)
   Genes: JTY_0635 or MetaCyc_GHDN_640_MONOMER
   KEGG R00502

21. ATP:D-galactose 1-phosphotransferase, EC 2.7.1.6
   H(+) + alpha-D-galactose 1-phosphate(2-) + ADP ⇌ ATP + D-galactopyranose  (intracellular)
   Genes: JTY_0636
   KEGG R01092

22. UDP-glucose 4-epimerase, EC 5.1.3.2
   UDP-D-glucose(2-) ⇌ UDP-alpha-D-galactose  (intracellular)
   Genes: JTY_0514 or JTY_0550 or JTY_3693 or MetaCyc_GHDN_518_MONOMER or MetaCyc_GHDN_554_MONOMER or MetaCyc_GHDN_836_MONOMER or MetaCyc_GHDN_3730_MONOMER
   KEGG R00291

23. Phosphoenolpyruvate:UDP-N-acetyl-D-glucosamine 1-carboxyvinyl-transferase, EC 2.5.1.7
   UDP-N-acetyl-alpha-D-glucosamine(2-) + phosphoenolpyruvate ⇌ UDP-N-acetyl-3-O-(1-carboxylatovinyl)-alpha-D-glucosamine + phosphate  (intracellular)
   Genes: JTY_1350 or MetaCyc_GHDN_1367_MONOMER
   KEGG R00660

24. UDP-N-acetylmuramate:NADP+ oxidoreductase, EC 1.1.1.158
   H(+) + NADH(2-) + UDP-N-acetyl-3-O-(1-carboxylatovinyl)-alpha-D-glucosamine ⇌ UDP-N-acetyl-alpha-D-muramate + NAD(+)  (intracellular)
   Genes: JTY_0493
   KEGG R03191

25. UDP-glucose:NAD+ 6-oxidoreductase, EC 1.1.1.22
   H2O + UDP-D-glucose(2-) + 2 NAD(+) ⇌ 3 H(+) + 2 NADH(2-) + UDP-alpha-D-glucuronate(3-)  (intracellular)
   Genes: JTY_0332 or MetaCyc_GHDN_336_MONOMER
   KEGG R00286

26. UDP-N-acetylmuramate:NADP+ oxidoreductase, EC 1.1.1.158
   H(+) + UDP-N-acetyl-3-O-(1-carboxylatovinyl)-alpha-D-glucosamine + NADPH ⇌ NADP(+) + UDP-N-acetyl-alpha-D-muramate  (intracellular)
   Genes: JTY_0493 or MetaCyc_GHDN_497_MONOMER
   KEGG R03192

27. chitobiose N-acetylglucosaminohydrolase, EC 3.2.1.52
   N,N'-diacetylchitobiose + H2O ⇌ 2 N-acetyl-D-glucosamine  (intracellular)
   Genes: JTY_0244
   KEGG R00022, R06141